Pathway: Carbon fixation pathways in prokaryotes - Mycoplasmoides genitalium M6282
KEGG pathway mgq00720
Organism: Mycoplasmoides genitalium M6282 (Prokaryotes > Bacteria > Mycoplasmatota > Mycoplasmoides)
Projected from a reference pathway through KEGG orthologs, so not all of it need apply to this organism.
Class: Metabolism > Energy metabolism

[Reactions]
* 10-Formyltetrahydrofolate => 5,10-Methenyltetrahydrofolate. 5,10-Methenyltetrahydrofolate + H2O <=> 10-Formyltetrahydrofolate + H+ (R01655, EC 3.5.4.9). Catalysed by methylenetetrahydrofolate dehydrogenase (NADP+) / methenyltetrahydrofolate cyclohydrolase: CM3_00080.
* 5,10-Methenyltetrahydrofolate => 5,10-Methylenetetrahydrofolate. 5,10-Methylenetetrahydrofolate + NADP+ <=> 5,10-Methenyltetrahydrofolate + NADPH (R01220, EC 1.5.1.5). Catalysed by methylenetetrahydrofolate dehydrogenase (NADP+) / methenyltetrahydrofolate cyclohydrolase: CM3_00080.
* Acetyl-CoA <=> Acetyl phosphate. Acetyl-CoA + Orthophosphate <=> CoA + Acetyl phosphate (R00230, EC 2.3.1.8). Catalysed by phosphate acetyltransferase: eutD (CM3_01900).
